genome-scale metabolic model for Pseudomonas aeruginosa PAO1 (medeirosfilho1/Integration-paeruginosa): Glyoxylate and dicarboxylate metabolism
Organism: Pseudomonas aeruginosa PAO1
18 reactions and 45 genes.

1. Isocitrate glyoxylate-lyase, EC 4.1.3.1
   Isocitrate → Succinate + Glyoxalate  (cytosol)
   Genes: aceA
   Note: PROTEIN_ASSOCIATION: AceA
PROTEIN_CLASS: 4.1.3.1
SOURCE: iMO1056|Opt208964
DGR: 5.02
DGR_ERROR: 0.42
KEGG: R00479
METACYC: null
BIGG: ICL|ICL1|ICL2
IMO1056: ICL
KEGG_PATHWAY: Glyoxylate and dicarboxylate metabolism
METACYC_PATHWAY: null
MODELSEED_PATHWAY: Scenario:Glyoxylate bypass/AcetylCoA and Oxaloacetate to Succinate and Glyoxylate;Scenario:Glyoxylate bypass/AcetylCoA and Glyoxylate to Oxaloacetate
REFERENCES: null

2. Glyoxylate carboxy-lyase (dimerizing), EC 4.1.1.47
   2 Glyoxalate + H+ → CO2 + Tartronate semialdehyde  (cytosol)
   Genes: gcl
   Note: PROTEIN_ASSOCIATION: Gcl
PROTEIN_CLASS: 4.1.1.47
SOURCE: iMO1056|Opt208964
DGR: -10.57
DGR_ERROR: 0.68
KEGG: R00013
METACYC: GLYOCARBOLIG-RXN.c
BIGG: GLXCBL|GLXCL
IMO1056: GLXCBL
KEGG_PATHWAY: Glyoxylate and dicarboxylate metabolism
METACYC_PATHWAY: Alcohol-Degradation|CARBOXYLATES-DEG|Degradation|GLYCOL-GLYOXDEG-PWY|GLYCOLATEMET-PWY|Glycolate-Degradation
MODELSEED_PATHWAY: Scenario:Allantoin Utilization/Glyoxylate to Glycerate3P;Scenario:Allantoin Utilization/Allantoin to Glyoxylate;Scenario:The Tartronate Semialdehyde Hub/Tartrate to Oxaloacetate
REFERENCES: null

3. (R)-Glycerate:NAD+ oxidoreductase, EC 1.1.1.60
   NAD + Glycerate ⇌ NADH + H+ + Tartronate semialdehyde  (cytosol)
   Genes: PA1500
   Note: PROTEIN_ASSOCIATION: PA1500
PROTEIN_CLASS: 1.1.1.60
SOURCE: Opt208964
DGR: 5.22
DGR_ERROR: 1.07
KEGG: R01745
METACYC: RXN0-5289.c|TSA-REDUCT-RXN.c.metaexp.NAD_NADH
BIGG: HOXPRx|TRSAR|TRSARr
IMO1056: null
KEGG_PATHWAY: Glyoxylate and dicarboxylate metabolism
METACYC_PATHWAY: Alcohol-Degradation|CARBOXYLATES-DEG|D-Galactarate-Degradation|D-Glucarate-Degradation|Degradation|GALACTARDEG-PWY|GLUCARDEG-PWY|GLUCARGALACTSUPER-PWY|GLYCOL-GLYOXDEG-PWY|GLYCOLATEMET-PWY|Glycolate-Degradation|PWY-6516|SECONDARY-METABOLITE-DEGRADATION|SUGAR-ACIDS-DEG|Sugar-Derivatives
MODELSEED_PATHWAY: Scenario:Allantoin U

4. (R)-Glycerate:NADP+ oxidoreductase, EC 1.1.1.60
   NADPH + H+ + Tartronate semialdehyde ⇌ NADP + Glycerate  (cytosol)
   Genes: PA1500
   Note: PROTEIN_ASSOCIATION: PA1500
PROTEIN_CLASS: 1.1.1.60
SOURCE: Opt208964
DGR: 5.22
DGR_ERROR: 1.07
KEGG: R01747
METACYC: TSA-REDUCT-RXN.c.metaexp.NADP_NADPH
BIGG: null
IMO1056: null
KEGG_PATHWAY: Glyoxylate and dicarboxylate metabolism
METACYC_PATHWAY: D-Galactarate-Degradation|D-Glucarate-Degradation|Degradation|GALACTARDEG-PWY|GLUCARDEG-PWY|GLUCARGALACTSUPER-PWY|PWY-6516|SECONDARY-METABOLITE-DEGRADATION|SUGAR-ACIDS-DEG|Sugar-Derivatives
MODELSEED_PATHWAY: Scenario:Allantoin Utilization/Glyoxylate to Glycerate3P;Scenario:Allantoin Utilization/Allantoin to Glyoxylate;Scenario:The Tartronate Semia

5. 10-Formyltetrahydrofolate amidohydrolase, EC 3.5.1.10
   H2O + 10-Formyltetrahydrofolate → Formate + H+ + Tetrahydrofolate  (cytosol)
   Genes: (purU1) or (purU2)
   Note: PROTEIN_ASSOCIATION: PurU1 or PurU2
PROTEIN_CLASS: 3.5.1.10
SOURCE: iMO1056|Opt208964
DGR: -20.24
DGR_ERROR: 1.45
KEGG: R00944
METACYC: FORMYLTHFDEFORMYL-RXN.c
BIGG: FTHFD
IMO1056: FTHFD
KEGG_PATHWAY: Glyoxylate and dicarboxylate metabolism|One carbon pool by folate
METACYC_PATHWAY: 1CMET2-PWY|Biosynthesis|Cofactor-Biosynthesis|Folate-Biosynthesis|PWY-2201|Vitamin-Biosynthesis
MODELSEED_PATHWAY: Scenario:One-carbon metabolism by tetrahydropterines/Tetrahydrofolate and Formate to FormylTHF;Scenario:One-carbon metabolism by tetrahydropterines/Tetrahydrofolate and Formate to MethyleneTHF;Scenario

6. Formate:NAD+ oxidoreductase, EC 1.17.1.9, 1.2.1.2
   NAD + Formate → NADH + CO2  (cytosol)
   Genes: fdhE and fdnI and fdnH and fdnG
   Note: PROTEIN_ASSOCIATION: FdhE and FdnI and FdnH and FdnG
PROTEIN_CLASS: 1.2.1.2
SOURCE: iMO1056|Opt208964
DGR: -3.09
DGR_ERROR: 1.26
KEGG: R00519
METACYC: 1.2.1.2-RXN.c
BIGG: FDH|FDH1|FDHr|YPL275W|YPL276W
IMO1056: FDH
KEGG_PATHWAY: Glyoxylate and dicarboxylate metabolism|Methane metabolism
METACYC_PATHWAY: C1-COMPOUNDS|CARBOXYLATES-DEG|CHEMOAUTOTROPHIC-ENERGY-METABOLISM|Degradation|Energy-Metabolism|NUCLEO-DEG|Oxalate-Degradation|P164-PWY|PWY-1881|PWY-1882|PWY-5497|PWY-6696|Purine-Degradation
MODELSEED_PATHWAY: Scenario:Formate hydrogenase/Formate dehydrogenase
REFERENCES: null

7. glycine synthase, EC 1.4.4.2, 1.8.1.4, 2.1.2.10
   NAD + Glycine + Tetrahydrofolate → NADH + CO2 + NH3 + 5-10-Methylenetetrahydrofolate  (cytosol)
   Genes: (lpdG and gcvT2 and gcvP2 and gcvH2 and gcvP1 and gcvH1 and gcvT1) or (lpdV and gcvT2 and gcvP2 and gcvH2 and gcvP1 and gcvH1 and gcvT1) or (gcvT2 and gcvP2 and gcvH2 and lpd3 and gcvP1 and gcvH1 and gcvT1)
   Note: PROTEIN_ASSOCIATION: (LpdG or LpdV or Lpd3) and GcvT2 and GcvP2 and GcvH2 and GcvP1 and GcvH1 and GcvT1
PROTEIN_CLASS: 1.4.4.2|1.8.1.4|2.1.2.10
SOURCE: iMO1056
DGR: 2.09
DGR_ERROR: 2.39
KEGG: R01221
METACYC: GCVMULTI-RXN.c
BIGG: GCV1_2|GLYCL_2
IMO1056: GLYCL
KEGG_PATHWAY: Glyoxylate and dicarboxylate metabolism|Nitrogen metabolism
METACYC_PATHWAY: 1CMET2-PWY|Amino-Acid-Biosynthesis|Biosynthesis|Cofactor-Biosynthesis|Energy-Metabolism|Folate-Biosynthesis|GLYCINE-SYN|GLYCINE-SYN2-PWY|IND-AMINO-ACID-SYN|PWY-181|PWY-2201|PWY-3841|Photosynthesis|Vitamin-Biosynthesis
MODELSEED_PATHWAY: null
REFERENC

8. glycolaldehyde:NAD+ oxidoreductase, EC 1.2.1.21
   H2O + NAD + Glycolaldehyde ⇌ NADH + 2 H+ + Glycolate  (cytosol)
   Genes: null
   Note: PROTEIN_ASSOCIATION: null
PROTEIN_CLASS: 1.2.1.21
SOURCE: Opt208964
DGR: -9.8
DGR_ERROR: 1.18
KEGG: R01333
METACYC: GLYCOLALD-DEHYDROG-RXN.c
BIGG: GCALDD|GCALDDr
IMO1056: null
KEGG_PATHWAY: Glyoxylate and dicarboxylate metabolism
METACYC_PATHWAY: Alcohol-Degradation|Carbohydrates-Degradation|D-Arabinose-Degradation|DARABCATK12-PWY|Degradation|GLYCOL-GLYOXDEG-PWY|PWY-5257|PWY0-1280|SECONDARY-METABOLITE-DEGRADATION|SUGAR-ALCOHOLS-DEG|Sugar-Derivatives|Sugars-And-Polysaccharides
MODELSEED_PATHWAY: Scenario:Glycolate, glyoxylate interconversions/Phosphoglycolate to Glyoxylate;Scenario:Glycolate, g

9. (S)-2-Hydroxy-acid:oxygen 2-oxidoreductase, EC 1.1.3.15
   O2 + Glycolate → H2O2 + Glyoxalate  (cytosol)
   Genes: glcF and glcE and glcD
   Note: PROTEIN_ASSOCIATION: GlcF and GlcE and GlcD
PROTEIN_CLASS: 1.1.3.15
SOURCE: Opt208964
DGR: -24.03
DGR_ERROR: 0.76
KEGG: R00475
METACYC: RXN-969.c
BIGG: GLYCTO1|GLYCTO10
IMO1056: null
KEGG_PATHWAY: Glyoxylate and dicarboxylate metabolism
METACYC_PATHWAY: Energy-Metabolism|PWY-181|Photosynthesis
MODELSEED_PATHWAY: Scenario:Glycolate, glyoxylate interconversions/Phosphoglycolate to Glyoxylate;Scenario:Glycolate, glyoxylate interconversions/Glycoaldehyde to Glyoxylate
REFERENCES: null

10. Glycolate oxidase
   Glycolate + Ubiquinone-8 → Glyoxalate + Ubiquinol-8  (cytosol)
   Genes: glcF and glcE and glcD
   Note: PROTEIN_ASSOCIATION: GlcF and GlcE and GlcD
PROTEIN_CLASS: 1.1.3.15
SOURCE: Opt208964
DGR: -9.76
DGR_ERROR: 2.64
KEGG: null
METACYC: null
BIGG: GLYCTO2
IMO1056: null
KEGG_PATHWAY: null
METACYC_PATHWAY: null
MODELSEED_PATHWAY: null
REFERENCES: null

11. Glycolate oxidase
   Glycolate + Menaquinone 8 → Glyoxalate + Menaquinol 8  (cytosol)
   Genes: glcF and glcE and glcD
   Note: PROTEIN_ASSOCIATION: GlcF and GlcE and GlcD
PROTEIN_CLASS: 1.1.3.15
SOURCE: Opt208964
DGR: 154.69
DGR_ERROR: 4.17
KEGG: null
METACYC: null
BIGG: GLYCTO3
IMO1056: null
KEGG_PATHWAY: null
METACYC_PATHWAY: null
MODELSEED_PATHWAY: null
REFERENCES: null

12. Glycolate oxidase
   Glycolate + 2-Demethylmenaquinone 8 → Glyoxalate + 2-Demethylmenaquinol 8  (cytosol)
   Genes: glcF and glcE and glcD
   Note: PROTEIN_ASSOCIATION: GlcF and GlcE and GlcD
PROTEIN_CLASS: 1.1.3.15
SOURCE: Opt208964
DGR: 24.08
DGR_ERROR: 1.24
KEGG: null
METACYC: null
BIGG: GLYCTO4
IMO1056: null
KEGG_PATHWAY: null
METACYC_PATHWAY: null
MODELSEED_PATHWAY: null
REFERENCES: null

13. 2-Phosphoglycolate phosphohydrolase, EC 3.1.3.18
   H2O + 2-Phosphoglycolate → Phosphate + H+ + Glycolate  (cytosol)
   Genes: (PA0065) or (PA0608) or (PA2974) or (PA3172)
   Note: PROTEIN_ASSOCIATION: PA0065 or PA0608 or PA2974 or PA3172
PROTEIN_CLASS: 3.1.3.18
SOURCE: iMO1056|Opt208964
DGR: 7.21
DGR_ERROR: 0.74
KEGG: R01334
METACYC: GPH-RXN.c
BIGG: PGLYCP
IMO1056: PGLYCP
KEGG_PATHWAY: Glyoxylate and dicarboxylate metabolism
METACYC_PATHWAY: Energy-Metabolism|PWY-181|Photosynthesis
MODELSEED_PATHWAY: Scenario:Glycolate, glyoxylate interconversions/Phosphoglycolate to Glyoxylate;Scenario:Glycolate, glyoxylate interconversions/Glycoaldehyde to Glyoxylate
REFERENCES: null

14. Hydroxypyruvate ketol-isomerase, EC 5.3.1.22
   Hydroxypyruvate → Tartronate semialdehyde  (cytosol)
   Genes: (PA0550) or (PA1501)
   Note: PROTEIN_ASSOCIATION: PA0550 or PA1501
PROTEIN_CLASS: 5.3.1.22
SOURCE: Opt208964
DGR: -1
DGR_ERROR: 0.35
KEGG: R01394
METACYC: RXN0-305.c
BIGG: HPYRI
IMO1056: null
KEGG_PATHWAY: Glyoxylate and dicarboxylate metabolism
METACYC_PATHWAY: null
MODELSEED_PATHWAY: Scenario:The Tartronate Semialdehyde Hub/Tartrate to Oxaloacetate
REFERENCES: null

15. L-Glutamate:ferredoxin oxidoreductase (transaminating), EC 1.4.7.1
   2-Oxoglutarate + L-Glutamine + 2 H+ + 2 Reducedferredoxin → 2 L-Glutamate + 2 Oxidizedferredoxin  (cytosol)
   Genes: PA3602
   Note: PROTEIN_ASSOCIATION: PA3602
PROTEIN_CLASS: 1.4.7.1
SOURCE: Opt208964
DGR: -1.39
DGR_ERROR: 0.68
KEGG: R00021
METACYC: null
BIGG: null
IMO1056: null
KEGG_PATHWAY: Glyoxylate and dicarboxylate metabolism|Nitrogen metabolism
METACYC_PATHWAY: null
MODELSEED_PATHWAY: Scenario:Gamma-aminobutyrate (GABA) shunt/Aminobutanal to Succinate semialdehyde;Scenario:Glutamine, Glutamate, Aspartate and Asparagine Biosynthesis/Oxaloacetate to Aspartate;Scenario:Gamma-aminobutyrate (GABA) shunt/Succinate semialdehyde to Succinate;Scenario:Glutamine, Glutamate, Aspartate and Asparagine Biosynthesis/Glutamate race

16. Catalase (cytoplasm), EC 1.11.1.21, 1.11.1.6
   2 H2O2 → 2 H2O + O2  (cytosol)
   Genes: (katE) or (katA)
   Note: PROTEIN_ASSOCIATION: KatE or KatA
PROTEIN_CLASS: 1.11.1.6|1.11.1.21
SOURCE: iMO1056|Opt208964
DGR: -45.35
DGR_ERROR: 1.5
KEGG: R00009
METACYC: CATAL-RXN.c|RXN-12121.c
BIGG: CAT|CTA1|CTT1
IMO1056: CAT
KEGG_PATHWAY: Glyoxylate and dicarboxylate metabolism
METACYC_PATHWAY: C1-COMPOUNDS|DETOX1-PWY|Degradation|Detoxification|Methanol-Oxidation|PWY-5506
MODELSEED_PATHWAY: null
REFERENCES: null

17. Aminoacetaldehyde:NAD+ oxidoreductase (cytoplasm)
   H2O + NAD + Aminoacetaldehyde ⇌ NADH + Glycine + 2 H+  (cytosol)
   Genes: (PA0219) or (PA0366) or (PA0747) or (PA1027) or (PA1601) or (PA2125) or (PA2217) or (PA2378) or (PA3504) or (PA4073) or (PA4189) or (PA4899) or (PA5312)
   Note: PROTEIN_ASSOCIATION: PA0219 or PA0366 or PA0747 or PA1027 or PA1601 or PA2125 or PA2217 or PA2378 or PA3504 or PA4073 or PA4189 or PA4899 or PA5312
PROTEIN_CLASS: 1.2.1.3
SOURCE: Opt208964
DGR: -9.803
DGR_ERROR: 1.17612
KEGG: null
METACYC: null
BIGG: null
IMO1056: null
KEGG_PATHWAY: null
METACYC_PATHWAY: null
MODELSEED_PATHWAY: null
REFERENCES: null

18. Catalase (periplasm)
   2 H2O2 → 2 H2O + O2  (periplasm)
   Genes: katB
   Note: PROTEIN_ASSOCIATION: KatB
PROTEIN_CLASS: 1.11.1.6
SOURCE: Curation
DGR: null
DGR_ERROR: null
KEGG: R00009
METACYC: null
BIGG: null
IMO1056: null
KEGG_PATHWAY: null
METACYC_PATHWAY: null
MODELSEED_PATHWAY: null
REFERENCES: null

Genes: gcl, glcF, glcE, glcD, aceA, fdhE, fdnI, fdnH, fdnG, purU1, purU2, lpdG, gcvT2, gcvP2, gcvH2, gcvP1, gcvH1, gcvT1, lpdV, lpd3, null, PA0065, PA0608, PA2974, PA3172, PA0550, PA1501, PA1500, PA3602, katE, katA, PA0219, PA0366, PA0747, PA1027, PA1601, PA2125, PA2217, PA2378, PA3504, PA4073, PA4189, PA4899, PA5312, katB